adenosylcobalamin biosynthesis from adenosylcobinamide-GDP I in Roseicyclus elongatus
Subsystem of Roseibacterium-elongatum (paromita98/RECONSTRUCTION-OF-GENOME-SCALE-METABOLIC-MODEL), a genome-scale metabolic model of Roseicyclus elongatus. It holds 6 reactions and 1 gene.

1. Nicotinate-nucleotide:dimethylbenzimidazole phospho-D-ribosyltransferase (rxn02897_c0), EC 2.4.2.21
   Nicotinate ribonucleotide + Dimethylbenzimidazole ⇌ H+ + Niacin + alpha-Ribazole 5'-phosphate  (cytosol)
   Genes: NZ_CP004372_1_2070453_2071439

2. alpha-ribazole 5-phosphate phosphatase (rxn03150_c0), EC 3.1.3.73
   H2O + alpha-Ribazole 5'-phosphate → Phosphate + alpha-Ribazole  (cytosol)

3. Adenosylcobalamin 5'-phosphate synthase (rxn03538_c0), EC 2.7.8.26
   alpha-Ribazole + Adenosylcobinamide-GDP ⇌ H+ + GMP + Calomide  (cytosol)

4. Nicotinate-nucleotide 5-hydroxybenzimidazole phosphoribosyltransferase (rxn10582_c0), EC 2.4.2.21
   Nicotinate ribonucleotide + 5-hydroxybenzimidazole → H+ + Niacin + N1-(5-Phospho-alpha-D-ribosyl)-5-hydroxybenzimidazole  (cytosol)
   Genes: NZ_CP004372_1_2070453_2071439

5. adenosylcobinamide-GDP ribazoletransferase (rxn46006_c0), EC 2.7.8.26
   Adenosylcobinamide-GDP + N1-(5-Phospho-alpha-D-ribosyl)-5-hydroxybenzimidazole → H+ + GMP + Coalpha-[alpha-(5-hydroxybenzimidazolyl)]-Cobeta-adenosylcobamide 5'-phosphate  (cytosol)

6. adenosylcobalamin/?-ribazole phosphatase (rxn48494_c0), EC 3.1.3.73
   H2O + Coalpha-[alpha-(5-hydroxybenzimidazolyl)]-Cobeta-adenosylcobamide 5'-phosphate → Phosphate + Coalpha-[alpha-(5-hydroxybenzimidazolyl)]-Cobeta-adenosylcobamide  (cytosol)